BA (cumbof/muODE): fatty acid elongation -- saturated
Organism: an organism or community that the file does not name
32 reactions and 5 genes.

1. Butyryl-[acyl-carrier protein]:malonyl-CoA C-acyltransferase(decarboxylating, oxoacyl- and enoyl-reducing), EC 2.3.1.85, 2.3.1.86
   H+ + NADH + But-2-enoyl-[acyl-carrier protein] -> NAD + Butyryl-ACP  (cytosol)
   Genes: AP009256_1_1464 or AP009256_1_265 or AP009256_1_747 or AP009256_1_801 or AP009256_1_806

2. butyryl-[acyl-carrier protein]:malonyl-[acyl-carrier-protein] C-acyltransferase (decarboxylating), EC 2.3.1.85, 2.3.1.86
   H+ + Butyryl-ACP + Malonyl-acyl-carrierprotein- -> CO2 + 3-Oxohexanoyl-[acp] + ACP  (cytosol)
   Genes: AP009256_1_1464 or AP009256_1_747 or AP009256_1_801 or AP009256_1_806

3. (3R)-3-Hydroxyhexanoyl-[acyl-carrier-protein]:NADP+ oxidoreductase, EC 2.3.1.85, 2.3.1.86
   NADP + D-3-Hydroxyhexanoyl-[acp] <-> H+ + NADPH + 3-Oxohexanoyl-[acp]  (cytosol)
   Genes: AP009256_1_1464 or AP009256_1_265 or AP009256_1_747 or AP009256_1_801 or AP009256_1_806

4. Dodecanoyl-[acyl-carrier protein]:malonyl-CoA C-acyltransferase(decarboxylating, oxoacyl- and enoyl-reducing), EC 2.3.1.85, 2.3.1.86
   H+ + NADH + (2E)-Dodecenoyl-[acp] -> NAD + Dodecanoyl-ACP  (cytosol)
   Genes: AP009256_1_1464 or AP009256_1_265 or AP009256_1_747 or AP009256_1_801 or AP009256_1_806

5. dodecanoyl-[acyl-carrier-protein]:malonyl-[acyl-carrier-protein] C-acyltransferase (decarboxylating), EC 2.3.1.85, 2.3.1.86
   H+ + Dodecanoyl-ACP + Malonyl-acyl-carrierprotein- -> CO2 + 3-oxotetradecanoyl-acp + ACP  (cytosol)
   Genes: AP009256_1_1464 or AP009256_1_747 or AP009256_1_801 or AP009256_1_806

6. (3R)-3-Hydroxytetradecanoyl-[acyl-carrier-protein]:NADP+ oxidoreductase, EC 2.3.1.85, 2.3.1.86
   NADP + HMA <-> H+ + NADPH + 3-oxotetradecanoyl-acp  (cytosol)
   Genes: AP009256_1_1464 or AP009256_1_265 or AP009256_1_747 or AP009256_1_801 or AP009256_1_806

7. (3R)-3-Hydroxybutanoyl-[acyl-carrier-protein] hydro-lyase, EC 2.3.1.85, 2.3.1.86
   D-3-Hydroxyhexanoyl-[acp] <-> H2O + (2E)-Hexenoyl-[acp]  (cytosol)
   Genes: AP009256_1_1464 or AP009256_1_265 or AP009256_1_747 or AP009256_1_801 or AP009256_1_806

8. Hexanoyl-[acyl-carrier protein]:malonyl-CoA C-acyltransferase(decarboxylating, oxoacyl- and enoyl-reducing), EC 2.3.1.85, 2.3.1.86
   H+ + NADH + (2E)-Hexenoyl-[acp] -> NAD + Hexanoyl-ACP  (cytosol)
   Genes: AP009256_1_1464 or AP009256_1_265 or AP009256_1_747 or AP009256_1_801 or AP009256_1_806

9. hexanoyl-[acyl-carrier protein]:malonyl-[acyl-carrier-protein] C-acyltransferase (decarboxylating), EC 2.3.1.85, 2.3.1.86
   H+ + Hexanoyl-ACP + Malonyl-acyl-carrierprotein- -> CO2 + 3-oxooctanoyl-acp + ACP  (cytosol)
   Genes: AP009256_1_1464 or AP009256_1_747 or AP009256_1_801 or AP009256_1_806

10. (3R)-3-Hydroxyoctanoyl-[acyl-carrier-protein]:NADP+ oxidoreductase, EC 2.3.1.85, 2.3.1.86
   NADP + (R)-3-Hydroxyoctanoyl-[acyl-carrier protein] <-> H+ + NADPH + 3-oxooctanoyl-acp  (cytosol)
   Genes: AP009256_1_1464 or AP009256_1_265 or AP009256_1_747 or AP009256_1_801 or AP009256_1_806

11. Hexanoyl-[acyl-carrier protein]:oxoacyl- and enoyl-reducing and thioester-hydrolysing), EC 2.3.1.85, 2.3.1.86
   H+ + NADPH + (2E)-Hexenoyl-[acp] -> NADP + Hexanoyl-ACP  (cytosol)
   Genes: AP009256_1_1464 or AP009256_1_265 or AP009256_1_747 or AP009256_1_801 or AP009256_1_806

12. (3R)-3-Hydroxypalmitoyl-[acyl-carrier-protein] hydro-lyase, EC 2.3.1.85, 2.3.1.86
   R-3-hydroxypalmitoyl-acyl-carrierprotein- <-> H2O + (2E)-Hexadecenoyl-[acp]  (cytosol)
   Genes: AP009256_1_1464 or AP009256_1_265 or AP009256_1_747 or AP009256_1_801 or AP009256_1_806

13. Hexadecanoyl-[acyl-carrier protein]:malonyl-CoA C-acyltransferase(decarboxylating, oxoacyl- and enoyl-reducing), EC 2.3.1.85, 2.3.1.86
   H+ + NADH + (2E)-Hexadecenoyl-[acp] -> NAD + hexadecanoyl-acp  (cytosol)
   Genes: AP009256_1_1464 or AP009256_1_265 or AP009256_1_747 or AP009256_1_801 or AP009256_1_806

14. Hexadecanoyl-[acyl-carrier protein:malonyl-CoA C-acyltransferase(decarboxylating, oxoacyl- and enoyl-reducing and thioester-hydrolysing), EC 2.3.1.85, 2.3.1.86
   H+ + NADPH + (2E)-Hexadecenoyl-[acp] -> NADP + hexadecanoyl-acp  (cytosol)
   Genes: AP009256_1_1464 or AP009256_1_265 or AP009256_1_747 or AP009256_1_801 or AP009256_1_806

15. (3R)-3-Hydroxybutanoyl-[acyl-carrier-protein] hydro-lyase, EC 2.3.1.85, 2.3.1.86
   (R)-3-Hydroxyoctanoyl-[acyl-carrier protein] -> H2O + (2E)-Octenoyl-[acp]  (cytosol)
   Genes: AP009256_1_1464 or AP009256_1_265 or AP009256_1_747 or AP009256_1_801 or AP009256_1_806

16. Octanoyl-[acyl-carrier protein]:malonyl-CoA C-acyltransferase(decarboxylating, oxoacyl- and enoyl-reducing), EC 2.3.1.85, 2.3.1.86
   H+ + NADH + (2E)-Octenoyl-[acp] -> NAD + Octanoyl-ACP  (cytosol)
   Genes: AP009256_1_1464 or AP009256_1_265 or AP009256_1_747 or AP009256_1_801 or AP009256_1_806

17. Octanoyl-[acyl-carrier protein]:malonyl-[acyl-carrier-protein] C-acyltransferase (decarboxylating), EC 2.3.1.85, 2.3.1.86
   H+ + Octanoyl-ACP + Malonyl-acyl-carrierprotein- -> CO2 + 3-oxodecanoyl-acp + ACP  (cytosol)
   Genes: AP009256_1_1464 or AP009256_1_747 or AP009256_1_801 or AP009256_1_806

18. (3R)-3-Hydroxydecanoyl-[acyl-carrier-protein]:NADP+ oxidoreductase, EC 2.3.1.85, 2.3.1.86
   H+ + NADPH + 3-oxodecanoyl-acp -> NADP + (R)-3-Hydroxydecanoyl-[acyl-carrier protein]  (cytosol)
   Genes: AP009256_1_1464 or AP009256_1_265 or AP009256_1_747 or AP009256_1_801 or AP009256_1_806

19. (3R)-3-Hydroxybutanoyl-[acyl-carrier-protein] hydro-lyase, EC 2.3.1.85, 2.3.1.86
   (R)-3-Hydroxydecanoyl-[acyl-carrier protein] <-> H2O + (2E)-Decenoyl-[acp]  (cytosol)
   Genes: AP009256_1_1464 or AP009256_1_265 or AP009256_1_747 or AP009256_1_801 or AP009256_1_806

20. Decanoyl-[acyl-carrier protein]:malonyl-CoA C-acyltransferase(decarboxylating, oxoacyl- and enoyl-reducing), EC 2.3.1.85, 2.3.1.86
   H+ + NADH + (2E)-Decenoyl-[acp] -> NAD + Decanoyl-ACP  (cytosol)
   Genes: AP009256_1_1464 or AP009256_1_265 or AP009256_1_747 or AP009256_1_801 or AP009256_1_806

21. Decanoyl-[acyl-carrier protein]:malonyl-[acyl-carrier-protein] C-acyltransferase (decarboxylating), EC 2.3.1.85, 2.3.1.86
   H+ + Decanoyl-ACP + Malonyl-acyl-carrierprotein- -> CO2 + 3-oxododecanoyl-acp + ACP  (cytosol)
   Genes: AP009256_1_1464 or AP009256_1_747 or AP009256_1_801 or AP009256_1_806

22. (3R)-3-Hydroxydodecanoyl-[acyl-carrier-protein]:NADP+ oxidoreductase, EC 2.3.1.85, 2.3.1.86
   NADP + D-3-Hydroxydodecanoyl-[acp] <-> H+ + NADPH + 3-oxododecanoyl-acp  (cytosol)
   Genes: AP009256_1_1464 or AP009256_1_265 or AP009256_1_747 or AP009256_1_801 or AP009256_1_806

23. Decanoyl-[acyl-carrier protein]:malonyl-CoA C-acyltransferase(decarboxylating, oxoacyl- and enoyl-reducing and thioester-hydrolysing), EC 2.3.1.85, 2.3.1.86
   H+ + NADPH + (2E)-Decenoyl-[acp] -> NADP + Decanoyl-ACP  (cytosol)
   Genes: AP009256_1_1464 or AP009256_1_265 or AP009256_1_747 or AP009256_1_801 or AP009256_1_806

24. Octanoyl-[acyl-carrier protein]:malonyl-CoA C-acyltransferase(decarboxylating, oxoacyl- and enoyl-reducing and thioester-hydrolysing), EC 2.3.1.85, 2.3.1.86
   H+ + NADPH + (2E)-Octenoyl-[acp] -> NADP + Octanoyl-ACP  (cytosol)
   Genes: AP009256_1_1464 or AP009256_1_265 or AP009256_1_747 or AP009256_1_801 or AP009256_1_806

25. (3R)-3-Hydroxypalmitoyl-[acyl-carrier-protein] hydro-lyase, EC 2.3.1.85, 2.3.1.86
   HMA <-> H2O + (2E)-Tetradecenoyl-[acp]  (cytosol)
   Genes: AP009256_1_1464 or AP009256_1_265 or AP009256_1_747 or AP009256_1_801 or AP009256_1_806

26. Tetradecanoyl-[acyl-carrier protein]:malonyl-CoA C-acyltransferase(decarboxylating, oxoacyl- and enoyl-reducing), EC 2.3.1.85, 2.3.1.86
   H+ + NADH + (2E)-Tetradecenoyl-[acp] -> NAD + Myristoyl-ACP  (cytosol)
   Genes: AP009256_1_1464 or AP009256_1_265 or AP009256_1_747 or AP009256_1_801 or AP009256_1_806

27. Tetradecanoyl-[acyl-carrier protein]:malonyl-[acyl-carrier-protein] C-acyltransferase (decarboxylating), EC 2.3.1.85, 2.3.1.86
   H+ + Myristoyl-ACP + Malonyl-acyl-carrierprotein- -> CO2 + 3-oxohexadecanoyl-acp + ACP  (cytosol)
   Genes: AP009256_1_1464 or AP009256_1_747 or AP009256_1_801 or AP009256_1_806

28. (3R)-3-Hydroxypalmitoyl-[acyl-carrier-protein]:NADP+ oxidoreductase, EC 2.3.1.85, 2.3.1.86
   NADP + R-3-hydroxypalmitoyl-acyl-carrierprotein- <-> H+ + NADPH + 3-oxohexadecanoyl-acp  (cytosol)
   Genes: AP009256_1_1464 or AP009256_1_265 or AP009256_1_747 or AP009256_1_801 or AP009256_1_806

29. Tetradecanoyl-[acyl-carrier protein]:malonyl-CoA C-acyltransferase(decarboxylating, oxoacyl- and enoyl-reducing and thioester-hydrolysing), EC 2.3.1.85, 2.3.1.86
   H+ + NADPH + (2E)-Tetradecenoyl-[acp] -> NADP + Myristoyl-ACP  (cytosol)
   Genes: AP009256_1_1464 or AP009256_1_265 or AP009256_1_747 or AP009256_1_801 or AP009256_1_806

30. (3R)-3-Hydroxybutanoyl-[acyl-carrier protein]:NADP+ oxidoreductase, EC 2.3.1.85, 2.3.1.86
   NADP + (R)-3-Hydroxybutanoyl-[acyl-carrier protein] <-> H+ + NADPH + Acetoacetyl-ACP  (cytosol)
   Genes: AP009256_1_1464 or AP009256_1_265 or AP009256_1_747 or AP009256_1_801 or AP009256_1_806

31. Acyl-[acyl-carrier-protein]:malonyl-[acyl-carrier-protein] C-acyltransferase (decarboxylating), EC 2.3.1.85, 2.3.1.86
   H+ + Malonyl-acyl-carrierprotein- + Acetyl-ACP -> CO2 + Acetoacetyl-ACP + ACP  (cytosol)
   Genes: AP009256_1_1464 or AP009256_1_747 or AP009256_1_801 or AP009256_1_806

32. Dodecanoyl-[acyl-carrier protein]: malonyl-CoA C-acyltransferase(decarboxylating, oxoacyl- and enoyl-reducing and thioester-hydrolysing), EC 2.3.1.85, 2.3.1.86
   H+ + NADPH + (2E)-Dodecenoyl-[acp] -> NADP + Dodecanoyl-ACP  (cytosol)
   Genes: AP009256_1_1464 or AP009256_1_265 or AP009256_1_747 or AP009256_1_801 or AP009256_1_806

Genes: AP009256_1_1464, AP009256_1_265, AP009256_1_747, AP009256_1_801, AP009256_1_806